Amino sugar and nucleotide sugar metabolism - Sphingopyxis sp. 113P3
KEGG pathway sphp00520
Organism: Sphingopyxis sp. 113P3 (Prokaryotes > Bacteria > Alphaproteobacteria > Sphingopyxis)
Projected from a reference pathway through KEGG orthologs, so not all of it need apply to this organism.
Class: Metabolism > Glycan biosynthesis and metabolism

[UDP-MurNAc biosynthesis, Fru-6P => UDP-MurNAc (module M00995, complete in this genome)]
1. D-Fructose 6-phosphate => D-Glucosamine 6-phosphate. L-Glutamine + D-Fructose 6-phosphate <=> L-Glutamate + D-Glucosamine 6-phosphate (R00768, EC 2.6.1.16). Catalysed by glutamine---fructose-6-phosphate transaminase (isomerizing): LH20_10475.
2. D-Glucosamine 6-phosphate <=> alpha-D-Glucosamine 1-phosphate. alpha-D-Glucosamine 1-phosphate <=> D-Glucosamine 6-phosphate (R02060, EC 5.4.2.10). Catalysed by phosphoglucosamine mutase: LH20_10235.
3. alpha-D-Glucosamine 1-phosphate => N-Acetyl-alpha-D-glucosamine 1-phosphate. Acetyl-CoA + alpha-D-Glucosamine 1-phosphate <=> CoA + N-Acetyl-alpha-D-glucosamine 1-phosphate (R05332, EC 2.3.1.157). Catalysed by bifunctional UDP-N-acetylglucosamine pyrophosphorylase / glucosamine-1-phosphate N-acetyltransferase: glmU (LH20_10450).
4. N-Acetyl-alpha-D-glucosamine 1-phosphate => UDP-N-acetyl-alpha-D-glucosamine. UTP + N-Acetyl-alpha-D-glucosamine 1-phosphate <=> Diphosphate + UDP-N-acetyl-alpha-D-glucosamine (R00416, EC 2.7.7.23). Catalysed by bifunctional UDP-N-acetylglucosamine pyrophosphorylase / glucosamine-1-phosphate N-acetyltransferase: glmU.
5. UDP-N-acetyl-alpha-D-glucosamine => UDP-N-acetyl-3-(1-carboxyvinyl)-D-glucosamine. Phosphoenolpyruvate + UDP-N-acetyl-alpha-D-glucosamine <=> UDP-N-acetyl-3-(1-carboxyvinyl)-D-glucosamine + Orthophosphate (R00660, EC 2.5.1.7). Catalysed by UDP-N-acetylglucosamine 1-carboxyvinyltransferase: LH20_02380.
6. UDP-N-acetyl-3-(1-carboxyvinyl)-D-glucosamine => UDP-N-acetylmuramate. UDP-N-acetylmuramate + NAD+ <=> UDP-N-acetyl-3-(1-carboxyvinyl)-D-glucosamine + NADH + H+ (R03191, EC 1.3.1.98). Catalysed by UDP-N-acetylmuramate dehydrogenase: LH20_14505. Alternatively: UDP-N-acetylmuramate + NADP+ <=> UDP-N-acetyl-3-(1-carboxyvinyl)-D-glucosamine + NADPH + H+ (R03192, EC 1.3.1.98). Catalysed by UDP-N-acetylmuramate dehydrogenase: LH20_14505.

[GDP-Man biosynthesis, Fru-6P => GDP-Man (module M01000, complete in this genome)]
1. D-Fructose 6-phosphate <=> D-Mannose 6-phosphate. D-Mannose 6-phosphate <=> D-Fructose 6-phosphate (R00772, EC 5.3.1.8). Catalysed by mannose-6-phosphate isomerase: LH20_09030.
2. D-Mannose 6-phosphate <=> D-Mannose 1-phosphate (R01818, EC 5.4.2.8). Catalysed by phosphomannomutase: LH20_21290.
3. D-Mannose 1-phosphate <=> GDP-mannose. GTP + D-Mannose 1-phosphate <=> Diphosphate + GDP-mannose (R00885, EC 2.7.7.13). Catalysed by mannose-1-phosphate guanylyltransferase: LH20_09815.

[UDP-GlcA/GalA biosynthesis, UDP-Glc => UDP-GlcA => UDP-GalA (module M00999, complete in this genome)]
1. UDP-glucose => UDP-glucuronate. UDP-glucose + H2O + 2 NAD+ <=> UDP-glucuronate + 2 NADH + 2 H+ (R00286, EC 1.1.1.22). Catalysed by UDPglucose 6-dehydrogenase: LH20_17590.
2. UDP-glucuronate <=> UDP-D-galacturonate (R01385, EC 5.1.3.6). Catalysed by UDP-glucuronate 4-epimerase: LH20_09085.

[UDP-Glc biosynthesis, Glc => UDP-Glc (module M00549, partly present)]
1. alpha-D-Glucose => alpha-D-Glucose 6-phosphate. ATP + alpha-D-Glucose <=> ADP + alpha-D-Glucose 6-phosphate (R01786, EC 2.7.1.2). Catalysed by glucokinase: LH20_10430.
2. alpha-D-Glucose 6-phosphate <=> D-Glucose 1-phosphate. Reaction R00959. No gene is listed for this step.
3. D-Glucose 1-phosphate <=> UDP-glucose. UTP + D-Glucose 1-phosphate <=> Diphosphate + UDP-glucose (R00289, EC 2.7.7.9). Catalysed by UTP--glucose-1-phosphate uridylyltransferase: LH20_02145.

[UDP-MurNAc biosynthesis, anhMurNAc => UDP-MurNAc (module M00996, partly present)]
1. 1,6-Anhydro-N-acetyl-beta-muramate => N-Acetylmuramic acid 6-phosphate. Reaction R12755. No gene is listed for this step.
2. N-Acetylmuramic acid 6-phosphate => N-Acetylmuramate. Reaction R11785. No gene is listed for this step.
3. N-Acetylmuramate => N-Acetylmuramic acid alpha-1-phosphate. N-Acetylmuramate + ATP <=> N-Acetylmuramic acid alpha-1-phosphate + ADP (R11024, EC 2.7.1.221). Catalysed by N-acetylmuramate 1-kinase: LH20_16415.
4. N-Acetylmuramic acid alpha-1-phosphate => UDP-N-acetylmuramate. N-Acetylmuramic acid alpha-1-phosphate + UTP <=> UDP-N-acetylmuramate + Diphosphate (R11025, EC 2.7.7.99). Catalysed by N-acetyl-alpha-D-muramate 1-phosphate uridylyltransferase: LH20_16410.

[Further reactions]
* UDP-glucose <=> UDP-alpha-D-galactose (R00291, EC 5.1.3.2). Catalysed by UDP-glucose 4-epimerase: LH20_21305.
* UDP-N-acetyl-alpha-D-glucosamine <=> UDP-N-acetyl-D-mannosamine (R00420, EC 5.1.3.14). Catalysed by UDP-N-acetylglucosamine 2-epimerase (non-hydrolysing): LH20_09040.
* N-Acetyl-D-glucosamine => N-Acetyl-alpha-D-glucosamine 1-phosphate. N-Acetyl-D-glucosamine + ATP <=> N-Acetyl-alpha-D-glucosamine 1-phosphate + ADP (R08968, EC 2.7.1.162, 2.7.1.-). Catalysed by N-acetylmuramate 1-kinase: LH20_16415.
* Chitobiose => N-Acetyl-D-glucosamine. Chitobiose + H2O <=> 2 N-Acetyl-D-glucosamine (R00022, EC 3.2.1.52). Catalysed by beta-N-acetylhexosaminidase: LH20_10105.
* alpha-D-Glucose 6-phosphate <=> beta-D-Fructose 6-phosphate (R02740, EC 5.3.1.9). Catalysed by glucose-6-phosphate isomerase: LH20_11680.
* alpha-D-Glucose 6-phosphate <=> D-Fructose 6-phosphate (R13199, EC 5.3.1.9). Catalysed by glucose-6-phosphate isomerase: LH20_11680.
* 1,4-beta-D-Xylan => D-Xylose. D-Xylose + 1,4-beta-D-Xylan <=> 1,4-beta-D-Xylan + H2O (R01433, EC 3.2.1.37). Catalysed by xylan 1,4-beta-xylosidase: LH20_18755.
* D-Mannose => D-Mannose 6-phosphate. Protein N(pi)-phospho-L-histidine + D-Mannose <=> Protein histidine + D-Mannose 6-phosphate (R02630, EC 2.7.1.191). Catalysed by mannose PTS system EIIA component: LH20_16825.
* D-Fructose => D-Fructose 6-phosphate. ATP + D-Fructose <=> ADP + D-Fructose 6-phosphate (R00760, EC 2.7.1.4). Catalysed by fructokinase: LH20_10715.

[Modules complete in this genome]
* UDP-GlcNAc biosynthesis, prokaryotes, Fru-6P => UDP-GlcNAc (M00909)
* UDP-MurNAc biosynthesis, Fru-6P => UDP-MurNAc (M00995)
* UDP-GlcA/GalA biosynthesis, UDP-Glc => UDP-GlcA => UDP-GalA (M00999)
* GDP-Man biosynthesis, Fru-6P => GDP-Man (M01000)
